Stanieria-Cyanosphaera (paromita98/RECONSTRUCTION-OF-GENOME-SCALE-METABOLIC-MODEL): di-trans,poly-cis-undecaprenyl phosphate biosynthesis
Organism: Stanieria cyanosphaera
9 reactions and 2 genes.

- 7 Isopentenyldiphosphate + trans,trans,cis-Geranylgeranyl diphosphate => 7 PPi + 7 H+ + Bactoprenyl diphosphate in the cytosol. (2E,6E)-farnesyl-diphosphate:isopentenyl-diphosphate cistransferase (adding 8 isopentenyl units) (EC 2.5.1.31), encoded by NC_019748_1_3627209_3626511.
- H2O + Bactoprenyl diphosphate => Phosphate + 2 H+ + Undecaprenylphosphate in the cytosol. Undecaprenyl-diphosphate phosphohydrolase (EC 3.6.1.27), encoded by NC_019748_1_3493928_3494761.
- H+ + Isopentenyldiphosphate + trans,trans,cis-Geranylgeranyl diphosphate => PPi + ditrans,dicis-Pentaprenyl diphosphate in the cytosol. trans,trans,cis-geranylgeranyl-diphosphate:isopentenyl-diphosphate (EC 2.5.1.31), encoded by NC_019748_1_3627209_3626511.
- Isopentenyldiphosphate + ditrans,dicis-Pentaprenyl diphosphate => PPi + H+ + ditrans,tricis-Hexaprenyl diphosphate in the cytosol. ditrans,dicis-pentaprenyl-diphosphate:isopentenyl-diphosphate (EC 2.5.1.31), encoded by NC_019748_1_3627209_3626511.
- Isopentenyldiphosphate + ditrans,tricis-Hexaprenyl diphosphate => PPi + H+ + ditrans,tetracis-Heptaprenyl diphosphate in the cytosol. ditrans,tricis-hexaprenyl-diphosphate:isopentenyl-diphosphate (EC 2.5.1.31), encoded by NC_019748_1_3627209_3626511.
- Isopentenyldiphosphate + ditrans,tetracis-Heptaprenyl diphosphate => PPi + H+ + ditrans,pentacis-Octaprenyl diphosphate in the cytosol. ditrans,tetracis-heptaprenyl-diphosphate:isopentenyl-diphosphate (EC 2.5.1.31), encoded by NC_019748_1_3627209_3626511.
- Isopentenyldiphosphate + ditrans,pentacis-Octaprenyl diphosphate => PPi + H+ + ditrans,hexacis-Nonaprenyl diphosphate in the cytosol. ditrans,pentacis-octaprenyl-diphosphate:isopentenyl-diphosphate (EC 2.5.1.31), encoded by NC_019748_1_3627209_3626511.
- Isopentenyldiphosphate + ditrans,hexacis-Nonaprenyl diphosphate => PPi + 3 H+ + all trans Decaprenyl diphosphate in the cytosol. ditrans,hexacis-nonaprenyl-diphosphate:isopentenyl-diphosphate (EC 2.5.1.31), encoded by NC_019748_1_3627209_3626511.
- Isopentenyldiphosphate + all trans Decaprenyl diphosphate => PPi + H+ + Bactoprenyl diphosphate in the cytosol. Di-trans-poly-cis-decaprenylcistransferase (EC 2.5.1.31), encoded by NC_019748_1_3627209_3626511.

Genes: NC_019748_1_3493928_3494761, NC_019748_1_3627209_3626511